A KEGG organism pathway
Organism: Vibrio sp. J383 (Prokaryotes > Bacteria > other Gammaproteobacteria > Vibrio)
The steps and any description are KEGG's general ones. This genome's genes are matched to them by orthology.
Only part of this genome's gene assignments is listed here.

[Genes]
xthA (M4S28_12105): exodeoxyribonuclease III [K01142; EC 3.1.11.2]
ligA (M4S28_13290): DNA ligase (NAD+) [K01972; EC 6.5.1.2]
polA (M4S28_01810): DNA polymerase I [K02335; EC 2.7.7.7]
mutY (M4S28_15430): A/G-specific adenine glycosylase [K03575; EC 3.2.2.31]
ung (M4S28_03705): uracil-DNA glycosylase [K03648; EC 3.2.2.27]
recJ (M4S28_03765): single-stranded-DNA-specific exonuclease [K07462; EC 3.1.-.-]
mutM (M4S28_02125): formamidopyrimidine-DNA glycosylase [K10563; EC 3.2.2.23, 4.2.99.18]
nth (M4S28_12540): endonuclease III [K10773; EC 3.2.2.-, 4.2.99.18]

The pathway described above: Base excision repair - Vibrio sp. J383
KEGG pathway viz03410
Class: Genetic Information Processing > Replication and repair
